One subsystem of AGORA2 Staphylococcus aureus subsp aureus ATCC 51811, a genome-scale metabolic model of Staphylococcus aureus subsp aureus ATCC 51811, version 2.01: 23 reactions and 14 genes.

1. Carbamoyl-Phosphate Synthase (Glutamine-Hydrolysing), EC 6.3.5.5
   2 ATP + L-glutamine + H2O + Bicarbonate → 2 ADP + Carbamoyl phosphate + L-glutamate + 2 H+ + phosphate  (cytosol)
   Genes: 762962.3.856_1.peg or 762962.3.857_4.peg

2. aspartate carbamoyltransferase, EC 2.1.3.2
   L-aspartate + Carbamoyl phosphate → N-Carbamoyl-L-aspartate + H+ + phosphate  (cytosol)
   Genes: 762962.3.859_5.peg

3. Dihydroorotase, EC 3.5.2.3
   (S)-dihydroorotate + H2O ⇌ N-Carbamoyl-L-aspartate + H+  (cytosol)
   Genes: 762962.3.858_6.peg

4. CTP Synthase (Glutamine), EC 6.3.4.2
   ATP + L-glutamine + H2O + UTP → ADP + CTP + L-glutamate + 2 H+ + phosphate  (cytosol)
   Genes: 762962.3.2380_19.peg

5. dihydoorotic acid dehydrogenase (quinone8), EC 1.3.5.2
   (S)-dihydroorotate + Ubiquinone-8 → Orotate + Ubiquinol-8  (cytosol)
   Genes: 762962.3.1915_12.peg

6. Orotidine-5-phosphate pyrophosphate phosphoribosyltransferase, EC 2.4.2.10
   Orotate + 5-Phospho-alpha-D-ribose 1-diphosphate → Orotidine 5-phosphate + Diphosphate  (cytosol)
   Genes: 762962.3.854_13.peg

7. Orotidine-5-Phosphate Decarboxylase, EC 4.1.1.23
   H+ + Orotidine 5-phosphate → CO2 + UMP  (cytosol)
   Genes: 762962.3.855_14.peg

8. dihydroorotic acid (menaquinone-8), EC 1.3.5.2
   (S)-dihydroorotate + Menaquinone 8 → Menaquinol 8 + Orotate  (cytosol)
   Genes: 762962.3.1915_12.peg

9. Uridine Kinase (ATP:Uridine), EC 2.7.1.213, 2.7.1.48
   ATP + Uridine → ADP + H+ + UMP  (cytosol)
   Genes: HMPREF0782_RS05315

10. cytidine kinase (dCTP:Cytidine), EC 2.7.1.48
   Cytidine + dCTP → CMP + dCDP + H+  (cytosol)
   Genes: HMPREF0782_RS05315

11. cytidine kinase (dUTP:Cytidine), EC 2.7.1.48
   Cytidine + dUTP → CMP + dUDP + H+  (cytosol)
   Genes: HMPREF0782_RS05315

12. cytidine kinase (dATP:Cytidine), EC 2.7.1.48
   Cytidine + dATP → CMP + dADP + H+  (cytosol)
   Genes: HMPREF0782_RS05315

13. cytidine kinase (dGTP:Cytidine), EC 2.7.1.48
   Cytidine + dGTP → CMP + dGDP + H+  (cytosol)
   Genes: HMPREF0782_RS05315

14. cytidine kinase (dTTP:Cytidine), EC 2.7.1.48
   Cytidine + dTTP → CMP + dTDP + H+  (cytosol)
   Genes: HMPREF0782_RS05315

15. uridine kinase (GTP:Uridine), EC 2.7.1.48
   GTP + Uridine → GDP + H+ + UMP  (cytosol)
   Genes: HMPREF0782_RS05315

16. uridine kinase (ITP:Uridine), EC 2.7.1.48
   ITP(3-) + Uridine → H+ + IDP(3-) + UMP  (cytosol)
   Genes: HMPREF0782_RS05315

17. uridine kinase (UTP:Uridine), EC 2.7.1.48
   Uridine + UTP → H+ + UDP + UMP  (cytosol)
   Genes: HMPREF0782_RS05315

18. uridine kinase (dCTP:Uridine), EC 2.7.1.48
   dCTP + Uridine → dCDP + H+ + UMP  (cytosol)
   Genes: HMPREF0782_RS05315

19. uridine kinase (dUTP:Uridine), EC 2.7.1.48
   dUTP + Uridine → dUDP + H+ + UMP  (cytosol)
   Genes: HMPREF0782_RS05315

20. uridine kinase (dATP:Uridine), EC 2.7.1.48
   dATP + Uridine → dADP + H+ + UMP  (cytosol)
   Genes: HMPREF0782_RS05315

21. uridine kinase (dGTP:Uridine), EC 2.7.1.48
   dGTP + Uridine → dGDP + H+ + UMP  (cytosol)
   Genes: HMPREF0782_RS05315

22. uridine kinase (dTTP:Uridine), EC 2.7.1.48
   dTTP + Uridine → dTDP + H+ + UMP  (cytosol)
   Genes: HMPREF0782_RS05315

23. yUMP synthetase, EC 4.2.1.70
   alpha-D-Ribose 5-phosphate + uracil ⇌ H2O + Pseudouridine 5-phosphate  (cytosol)
   Genes: (HMPREF0782_RS14985 and HMPREF0782_RS07240) or (HMPREF0782_RS04645 and unknown gene and HMPREF0782_RS07610 and unknown genes and HMPREF0782_RS05875)

Subsystem: Pyrimidine synthesis